Urea cycle in Salmonella enterica subsp enterica serovar Typhi str CT18
Subsystem of AGORA2 Salmonella enterica subsp enterica serovar Typhi str CT18, a genome-scale metabolic model of Salmonella enterica subsp enterica serovar Typhi str CT18, version 2.01. It holds 8 reactions and 16 genes.

1. N-acetylglutamate synthase, EC 2.3.1.1
   Acetyl-CoA + L-glutamate → N-acetyl-L-glutamate(2-) + CoA + H+  (cytosol)
   Genes: 220341.7.3185_1.peg

2. Acetylornithine deacetylase, reversible, EC 3.5.1.14, 3.5.1.16
   N(2)-acetyl-L-ornithine + H2O ⇌ Acetate + Ornithine  (cytosol)
   Genes: 220341.7.1823_10.peg or 220341.7.2964.peg or 220341.7.4423.peg

3. Glycine Amidinotransferase, Cytosolic, EC 2.1.4.1
   L-arginine + Glycine ⇌ guanidinoacetic acid + Ornithine  (cytosol)
   Genes: STY3758 or STY0007 or NP_457943.1 or STY2710

4. ornithine carbamoyltransferase, EC 2.1.3.3
   Carbamoyl phosphate + Ornithine ⇌ L-citrulline + H+ + phosphate  (cytosol)
   Genes: 220341.7.4911_21.peg or 220341.7.4916_21.peg

5. Ornithine Decarboxylase, EC 4.1.1.17
   H+ + Ornithine → CO2 + Putrescine  (cytosol)
   Genes: NP_457408.1 or STY3157 or STY2590

6. Spermidine Synthase, EC 2.5.1.16
   S-Adenosylmethioninamine + Putrescine → 5-Methylthioadenosine + H+ + Spermidine  (cytosol)
   Genes: NP_454779.1 or STY0188

7. N-acetyl-g-glutamyl-phosphate reductase, EC 1.2.1.38
   2-acetamido-5-oxopentanoate + NADP+ + phosphate ⇌ N-acetyl-L-gamma-glutamyl phosphate(3-) + H+ + NADPH  (cytosol)
   Genes: 220341.7.3826.peg

8. L-Glutamate 5-Semialdehyde Dehydratase (Spontaneous)
   L-Glutamate 5-semialdehyde → 1-Pyrroline-5-carboxylate + H2O + H+  (cytosol)